# Metabolic pathways - Shewanella khirikhana (part 4 of 9)
KEGG pathway skh01100
Organism: Shewanella khirikhana (Prokaryotes > Bacteria > other Gammaproteobacteria > Shewanella)
Genes are placed on KEGG's reference pathway by orthology. The organism may not use every step.

## Tyrosine degradation, tyrosine => homogentisate (module M00044, complete in this genome)
1. L-Tyrosine <=> 3-(4-Hydroxyphenyl)pyruvate. L-Tyrosine + 2-Oxoglutarate <=> 3-(4-Hydroxyphenyl)pyruvate + L-Glutamate (R00734, EC 2.6.1.1, 2.6.1.57, 2.6.1.9). Catalysed by aspartate aminotransferase: aspC_1 (STH12_01410); histidinol-phosphate aminotransferase: hisC; aromatic-amino-acid transaminase: aspC_2 (STH12_01485).
2. 3-(4-Hydroxyphenyl)pyruvate <=> Homogentisate. 3-(4-Hydroxyphenyl)pyruvate + Oxygen <=> Homogentisate + CO2 (R02521, EC 1.13.11.27). Catalysed by 4-hydroxyphenylpyruvate dioxygenase: lly (STH12_01224).
3. Homogentisate <=> 4-Maleylacetoacetate. Homogentisate + Oxygen <=> 4-Maleylacetoacetate (R02519, EC 1.13.11.5). Catalysed by homogentisate 1,2-dioxygenase: hmgA (STH12_01225).
4. 4-Maleylacetoacetate <=> 4-Fumarylacetoacetate (R03181, EC 5.2.1.2). Catalysed by maleylacetoacetate isomerase: nagL (STH12_01968).
5. 4-Fumarylacetoacetate <=> Acetoacetate + Fumarate. Acetoacetate + Fumarate <=> 4-Fumarylacetoacetate + H2O (R01364, EC 3.7.1.2). Catalysed by fumarylacetoacetate (FAA) hydrolase: STH12_01969.

## NAD biosynthesis, aspartate => quinolinate => NAD (module M00115, complete in this genome)
1. L-Aspartate <=> Iminoaspartate. L-Aspartate + Oxygen <=> Iminoaspartate + Hydrogen peroxide (R00481, EC 1.4.3.16). Catalysed by L-aspartate oxidase: nadB (STH12_00403).
2. Iminoaspartate <=> Quinolinate. Quinolinate + 2 H2O + Orthophosphate <=> Iminoaspartate + Glycerone phosphate (R04292, EC 2.5.1.72). Catalysed by quinolinate synthase: nadA (STH12_01389).
3. Quinolinate <=> Nicotinate D-ribonucleotide. Nicotinate D-ribonucleotide + Diphosphate + CO2 <=> Quinolinate + 5-Phospho-alpha-D-ribose 1-diphosphate (R03348, EC 2.4.2.19). Catalysed by nicotinate-nucleotide pyrophosphorylase (carboxylating): nadC (STH12_04069).
4. Nicotinate D-ribonucleotide <=> Deamino-NAD+. ATP + Nicotinate D-ribonucleotide <=> Diphosphate + Deamino-NAD+ (R03005, EC 2.7.7.18). Catalysed by nicotinate-nucleotide adenylyltransferase: nadD (STH12_02388).
5. Deamino-NAD+ <=> NAD+. ATP + Deamino-NAD+ + Ammonia <=> AMP + Diphosphate + NAD+ (R00189, EC 6.3.1.5). Catalysed by NAD+ synthase: nadE (STH12_01200).

## Coenzyme A biosynthesis, pantothenate => CoA (module M00120, complete in this genome)
1. Pantothenate <=> D-4'-Phosphopantothenate. ATP + Pantothenate <=> ADP + D-4'-Phosphopantothenate (R03018, EC 2.7.1.33). Catalysed by type I pantothenate kinase: coaA (STH12_03893).
2. D-4'-Phosphopantothenate <=> (R)-4'-Phosphopantothenoyl-L-cysteine. CTP + D-4'-Phosphopantothenate + L-Cysteine <=> CMP + Diphosphate + (R)-4'-Phosphopantothenoyl-L-cysteine (R04231, EC 6.3.2.5). Catalysed by phosphopantothenoylcysteine decarboxylase / phosphopantothenate---cysteine ligase: coaBC (STH12_04014).
3. (R)-4'-Phosphopantothenoyl-L-cysteine <=> Pantetheine 4'-phosphate. (R)-4'-Phosphopantothenoyl-L-cysteine <=> Pantetheine 4'-phosphate + CO2 (R03269, EC 4.1.1.36). Catalysed by phosphopantothenoylcysteine decarboxylase / phosphopantothenate---cysteine ligase: coaBC.
4. Pantetheine 4'-phosphate <=> Dephospho-CoA. ATP + Pantetheine 4'-phosphate <=> Diphosphate + Dephospho-CoA (R03035, EC 2.7.7.3). Catalysed by pantetheine-phosphate adenylyltransferase: coaD (STH12_03780).
5. Dephospho-CoA <=> CoA. ATP + Dephospho-CoA <=> ADP + CoA (R00130, EC 2.7.1.24). Catalysed by dephospho-CoA kinase: coaE (STH12_04064).

## Biotin biosynthesis, pimeloyl-ACP/CoA => biotin (module M00123, complete in this genome)
1. Pimeloyl-[acyl-carrier protein] <=> 8-Amino-7-oxononanoate. Pimeloyl-[acyl-carrier protein] + L-Alanine <=> 8-Amino-7-oxononanoate + Acyl-carrier protein + CO2 (R10124, EC 2.3.1.47). Catalysed by 8-amino-7-oxononanoate synthase: bioF (STH12_01073).
2. New starting compound: Pimeloyl-CoA <=> 8-Amino-7-oxononanoate. Pimeloyl-CoA + L-Alanine <=> 8-Amino-7-oxononanoate + CoA + CO2 (R03210, EC 2.3.1.47). Catalysed by 8-amino-7-oxononanoate synthase: bioF.
3. 8-Amino-7-oxononanoate <=> 7,8-Diaminononanoate. S-Adenosyl-L-methionine + 8-Amino-7-oxononanoate <=> S-Adenosyl-4-methylthio-2-oxobutanoate + 7,8-Diaminononanoate (R03231, EC 2.6.1.62). Catalysed by adenosylmethionine---8-amino-7-oxononanoate aminotransferase: bioA (STH12_01071).
4. 7,8-Diaminononanoate <=> Dethiobiotin. ATP + 7,8-Diaminononanoate + CO2 <=> ADP + Orthophosphate + Dethiobiotin (R03182, EC 6.3.3.3). Catalysed by dethiobiotin synthetase: bioD1 (STH12_01075).
5. Dethiobiotin <=> Biotin. Dethiobiotin + Sulfur donor + 2 S-Adenosyl-L-methionine + 2 e- + 2 H+ <=> Biotin + 2 L-Methionine + 2 5'-Deoxyadenosine (R01078, EC 2.8.1.6). Catalysed by biotin synthase: bioB (STH12_01072).

## Molybdenum cofactor biosynthesis, GTP => molybdenum cofactor (module M00880, complete in this genome)
1. GTP <=> (8S)-3',8-Cyclo-7,8-dihydroguanosine 5'-triphosphate. GTP + S-Adenosyl-L-methionine + Reduced acceptor <=> (8S)-3',8-Cyclo-7,8-dihydroguanosine 5'-triphosphate + 5'-Deoxyadenosine + L-Methionine + Acceptor (R09394, EC 4.1.99.22). Catalysed by GTP 3',8-cyclase: moaA_1 (STH12_03477), moaA_2 (STH12_03795).
2. (8S)-3',8-Cyclo-7,8-dihydroguanosine 5'-triphosphate <=> Precursor Z. (8S)-3',8-Cyclo-7,8-dihydroguanosine 5'-triphosphate + H2O <=> Precursor Z + Diphosphate (R11372, EC 4.6.1.17). Catalysed by cyclic pyranopterin monophosphate synthase: moaC (STH12_03479).
3. Precursor Z <=> Molybdopterin. Precursor Z + 2 Thiocarboxy-[sulfur-carrier protein] <=> Molybdopterin + 2 Sulfur-carrier protein (R09395, EC 2.8.1.12). Catalysed by molybdopterin synthase catalytic subunit: moaE (STH12_03481).
4. Molybdopterin <=> Adenylated molybdopterin. ATP + Molybdopterin <=> Diphosphate + Adenylated molybdopterin (R09726, EC 2.7.7.75). Catalysed by molybdopterin adenylyltransferase: moaB (STH12_03478); molybdopterin adenylyltransferase: mog (STH12_03723).
5. Adenylated molybdopterin <=> Molybdoenzyme molybdenum cofactor. Adenylated molybdopterin + Molybdate <=> Molybdoenzyme molybdenum cofactor + AMP + H2O (R09735, EC 2.10.1.1). Catalysed by molybdopterin molybdotransferase: moeA_1 (STH12_03796), moeA_2 (STH12_03816).

## Adenine ribonucleotide biosynthesis, IMP => ADP,ATP (module M00049, complete in this genome)
1. IMP <=> N6-(1,2-Dicarboxyethyl)-AMP. GTP + IMP + L-Aspartate <=> GDP + Orthophosphate + N6-(1,2-Dicarboxyethyl)-AMP (R01135, EC 6.3.4.4). Catalysed by adenylosuccinate synthase: purA (STH12_02989).
2. N6-(1,2-Dicarboxyethyl)-AMP <=> AMP. N6-(1,2-Dicarboxyethyl)-AMP <=> Fumarate + AMP (R01083, EC 4.3.2.2). Catalysed by adenylosuccinate lyase: purB.
3. AMP <=> ADP. ATP + AMP <=> 2 ADP (R00127, EC 2.7.4.3). Catalysed by adenylate kinase: adk (STH12_00886).
4. ADP <=> ATP. ATP + NDP <=> ADP + Nucleoside triphosphate (R00331, EC 2.7.4.6). Catalysed by nucleoside-diphosphate kinase: ndk.

## CMP-KDO biosynthesis, ribulose-5P => CMP-KDO (module M00063, complete in this genome)
1. D-Ribulose 5-phosphate <=> D-Arabinose 5-phosphate. D-Arabinose 5-phosphate <=> D-Ribulose 5-phosphate (R01530, EC 5.3.1.13). Catalysed by arabinose-5-phosphate isomerase: kdsD_2 (STH12_03004).
2. D-Arabinose 5-phosphate <=> 3-Deoxy-D-manno-octulosonate 8-phosphate. 3-Deoxy-D-manno-octulosonate 8-phosphate + Orthophosphate <=> Phosphoenolpyruvate + D-Arabinose 5-phosphate + H2O (R03254, EC 2.5.1.55). Catalysed by 2-dehydro-3-deoxyphosphooctonate aldolase (KDO 8-P synthase): kdsA (STH12_02356).
3. 3-Deoxy-D-manno-octulosonate 8-phosphate <=> 3-Deoxy-D-manno-octulosonate. 3-Deoxy-D-manno-octulosonate 8-phosphate + H2O <=> 3-Deoxy-D-manno-octulosonate + Orthophosphate (R03350, EC 3.1.3.45). Catalysed by 3-deoxy-D-manno-octulosonate 8-phosphate phosphatase (KDO 8-P phosphatase): kdsC (STH12_03005).
4. 3-Deoxy-D-manno-octulosonate <=> CMP-3-deoxy-D-manno-octulosonate. CTP + 3-Deoxy-D-manno-octulosonate <=> Diphosphate + CMP-3-deoxy-D-manno-octulosonate (R03351, EC 2.7.7.38). Catalysed by 3-deoxy-manno-octulosonate cytidylyltransferase (CMP-KDO synthetase): kdsB (STH12_01314).

## C1-unit interconversion, prokaryotes (module M00140, complete in this genome)
1. Tetrahydrofolate <=> 5,10-Methylenetetrahydrofolate. 5,10-Methylenetetrahydrofolate + Glycine + H2O <=> Tetrahydrofolate + L-Serine (R00945, EC 2.1.2.1). Catalysed by glycine hydroxymethyltransferase: glyA (STH12_00555).
2. 5,10-Methylenetetrahydrofolate <=> 5,10-Methenyltetrahydrofolate. 5,10-Methylenetetrahydrofolate + NADP+ <=> 5,10-Methenyltetrahydrofolate + NADPH (R01220, EC 1.5.1.5). Catalysed by methylenetetrahydrofolate dehydrogenase (NADP+) / methenyltetrahydrofolate cyclohydrolase: folD (STH12_00786).
3. 5,10-Methenyltetrahydrofolate <=> 10-Formyltetrahydrofolate. 5,10-Methenyltetrahydrofolate + H2O <=> 10-Formyltetrahydrofolate + H+ (R01655, EC 3.5.4.9). Catalysed by methylenetetrahydrofolate dehydrogenase (NADP+) / methenyltetrahydrofolate cyclohydrolase: folD.
4. 10-Formyltetrahydrofolate <=> Tetrahydrofolate. Tetrahydrofolate + Formate + ATP <=> ADP + Orthophosphate + 10-Formyltetrahydrofolate (R00943, EC 6.3.4.3). Catalysed by formate--tetrahydrofolate ligase: fhs (STH12_00022).

## Histidine degradation, histidine => N-formiminoglutamate => glutamate (module M00045, complete in this genome)
1. L-Histidine <=> Urocanate. L-Histidine <=> Urocanate + Ammonia (R01168, EC 4.3.1.3). Catalysed by histidine ammonia-lyase: hutH_1 (STH12_01295), hutH_2 (STH12_03320).
2. Urocanate <=> 4-Imidazolone-5-propanoate. 4-Imidazolone-5-propanoate <=> Urocanate + H2O (R02914, EC 4.2.1.49). Catalysed by urocanate hydratase: hutU (STH12_01296).
3. 4-Imidazolone-5-propanoate <=> N-Formimino-L-glutamate. 4-Imidazolone-5-propanoate + H2O <=> N-Formimino-L-glutamate (R02288, EC 3.5.2.7). Catalysed by imidazolonepropionase: hutI (STH12_03749).
4. N-Formimino-L-glutamate <=> N-Formyl-L-glutamate. Reaction R02286. No gene is listed for this step.
5. N-Formyl-L-glutamate <=> L-Glutamate. Reaction R00525. No gene is listed for this step.
- Alternative to steps 4-5: N-Formimino-L-glutamate <=> L-Glutamate. N-Formimino-L-glutamate + H2O <=> L-Glutamate + Formamide (R02285, EC 3.5.3.8). Catalysed by formiminoglutamase: STH12_03117.

## Entner-Doudoroff pathway, glucose-6P => glyceraldehyde-3P + pyruvate (module M00008, complete in this genome)
1. beta-D-Glucose 6-phosphate <=> D-Glucono-1,5-lactone 6-phosphate. Reaction R02736 (zwf), as in step 1 of module M00004.
2. D-Glucono-1,5-lactone 6-phosphate <=> 6-Phospho-D-gluconate. Reaction R02035 (pgl), as in step 2 of module M00004.
3. 6-Phospho-D-gluconate <=> 2-Dehydro-3-deoxy-6-phospho-D-gluconate. 6-Phospho-D-gluconate <=> 2-Dehydro-3-deoxy-6-phospho-D-gluconate + H2O (R02036, EC 4.2.1.12). Catalysed by phosphogluconate dehydratase: edd (STH12_01492).
4. 2-Dehydro-3-deoxy-6-phospho-D-gluconate <=> D-Glyceraldehyde 3-phosphate + Pyruvate (R05605, EC 4.1.2.14). Catalysed by 2-dehydro-3-deoxyphosphogluconate aldolase / (4S)-4-hydroxy-2-oxoglutarate aldolase: eda (STH12_01491).

## Assimilatory sulfate reduction, sulfate => H2S (module M00176, complete in this genome)
1. Sulfate <=> Adenylyl sulfate. ATP + Sulfate <=> Diphosphate + Adenylyl sulfate (R00529, EC 2.7.7.4). Catalysed by sulfate adenylyltransferase subunit 1: cysN (STH12_02766); sulfate adenylyltransferase subunit 2: cysD (STH12_02767).
2. Adenylyl sulfate <=> 3'-Phosphoadenylyl sulfate. ATP + Adenylyl sulfate <=> ADP + 3'-Phosphoadenylyl sulfate (R00509, EC 2.7.1.25). Catalysed by adenylylsulfate kinase: cysC (STH12_02764).
3. 3'-Phosphoadenylyl sulfate <=> Sulfite. Thioredoxin + 3'-Phosphoadenylyl sulfate <=> Thioredoxin disulfide + Sulfite + Adenosine 3',5'-bisphosphate (R02021, EC 1.8.4.8). Catalysed by phosphoadenosine phosphosulfate reductase: cysH (STH12_02716).
4. Sulfite <=> Hydrogen sulfide. Hydrogen sulfide + 3 NADP+ + 3 H2O <=> Sulfite + 3 NADPH + 3 H+ (R00858, EC 1.8.1.2). Catalysed by sulfite reductase (NADPH) flavoprotein alpha-component: cysJ_2 (STH12_02718); sulfite reductase (NADPH) hemoprotein beta-component: cysI (STH12_02717).

## Glycine cleavage system (module M00621, complete in this genome)
1. Glycine + Lipoylprotein <=> [Protein]-S8-aminomethyldihydrolipoyllysine + CO2 (R03425, EC 1.4.4.2). Catalysed by glycine cleavage system P protein (glycine dehydrogenase): gcvP (STH12_02596).
2. [Protein]-S8-aminomethyldihydrolipoyllysine + Tetrahydrofolate <=> Dihydrolipoylprotein + 5,10-Methylenetetrahydrofolate + Ammonia (R04125, EC 2.1.2.10). Catalysed by glycine cleavage system T protein (aminomethyltransferase): gcvT (STH12_02598).
3. Dihydrolipoylprotein <=> Lipoylprotein. Dihydrolipoylprotein + NAD+ <=> Lipoylprotein + NADH + H+ (R03815, EC 1.8.1.4). Catalysed by dihydrolipoyl dehydrogenase: lpdA.
4. From the substrate of step 2: Glycine + Tetrahydrofolate <=> Ammonia + 5,10-Methylenetetrahydrofolate. Glycine + Tetrahydrofolate + NAD+ <=> 5,10-Methylenetetrahydrofolate + Ammonia + CO2 + NADH + H+ (R01221, EC 1.4.1.27). Catalysed by glycine cleavage system P protein (glycine dehydrogenase): gcvP; dihydrolipoyl dehydrogenase: lpdA; glycine cleavage system T protein (aminomethyltransferase): gcvT; glycine cleavage system H protein: gcvH (STH12_02597).

## Galactose degradation, Leloir pathway, galactose => alpha-D-glucose-1P (module M00632, complete in this genome)
1. D-Galactose <=> alpha-D-Galactose (R10619, EC 5.1.3.3). Catalysed by aldose 1-epimerase: galM (STH12_00072).
2. alpha-D-Galactose <=> alpha-D-Galactose 1-phosphate. ATP + alpha-D-Galactose <=> ADP + alpha-D-Galactose 1-phosphate (R01092, EC 2.7.1.6). Catalysed by galactokinase: galK_1 (STH12_00073), galK_2 (STH12_00074), galK_3 (STH12_03220).
3. alpha-D-Galactose 1-phosphate + UDP-glucose <=> UDP-alpha-D-galactose + D-Glucose 1-phosphate. UDP-glucose + alpha-D-Galactose 1-phosphate <=> D-Glucose 1-phosphate + UDP-alpha-D-galactose (R00955, EC 2.7.7.12). Catalysed by UDPglucose--hexose-1-phosphate uridylyltransferase: galT (STH12_03219).
4. UDP-alpha-D-galactose <=> UDP-glucose. UDP-glucose <=> UDP-alpha-D-galactose (R00291, EC 5.1.3.2). Catalysed by UDP-glucose 4-epimerase: lnpD (STH12_01974).

## Leucine biosynthesis, 2-oxoisovalerate => 2-oxoisocaproate (module M00432, complete in this genome)
1. 3-Methyl-2-oxobutanoic acid + Acetyl-CoA <=> alpha-Isopropylmalate. alpha-Isopropylmalate + CoA <=> Acetyl-CoA + 3-Methyl-2-oxobutanoic acid + H2O (R01213, EC 2.3.3.13). Catalysed by 2-isopropylmalate synthase: leuA (STH12_04023).
2. alpha-Isopropylmalate => (2R,3S)-3-Isopropylmalate. alpha-Isopropylmalate <=> 2-Isopropylmaleate + H2O (R03968, EC 4.2.1.33). Catalysed by 3-isopropylmalate/(R)-2-methylmalate dehydratase large subunit: leuC (STH12_04025); 3-isopropylmalate/(R)-2-methylmalate dehydratase small subunit: leuD1 (STH12_04026). Then: (2R,3S)-3-Isopropylmalate <=> 2-Isopropylmaleate + H2O (R04001, EC 4.2.1.33). Catalysed by 3-isopropylmalate/(R)-2-methylmalate dehydratase large subunit: leuC; 3-isopropylmalate/(R)-2-methylmalate dehydratase small subunit: leuD1.
3. (2R,3S)-3-Isopropylmalate <=> 4-Methyl-2-oxopentanoate. (2R,3S)-3-Isopropylmalate + NAD+ <=> (2S)-2-Isopropyl-3-oxosuccinate + NADH + H+ (R04426, EC 1.1.1.85). Catalysed by 3-isopropylmalate dehydrogenase: leuB (STH12_04024). Then: 4-Methyl-2-oxopentanoate + CO2 <=> (2S)-2-Isopropyl-3-oxosuccinate (R01652). Non-enzymatic.

## dTDP-L-Rha biosynthesis, Glc-1P => dTDP-L-Rha (module M00793, complete in this genome)
1. D-Glucose 1-phosphate <=> dTDP-glucose. dTTP + D-Glucose 1-phosphate <=> Diphosphate + dTDP-glucose (R02328, EC 2.7.7.24). Catalysed by glucose-1-phosphate thymidylyltransferase: rmlA2 (STH12_02005).
2. dTDP-glucose <=> dTDP-4-oxo-6-deoxy-D-glucose. dTDP-glucose <=> dTDP-4-oxo-6-deoxy-D-glucose + H2O (R06513, EC 4.2.1.46). Catalysed by dTDP-glucose 4,6-dehydratase: rffG (STH12_02006).
3. dTDP-4-oxo-6-deoxy-D-glucose <=> dTDP-4-dehydro-beta-L-rhamnose (R06514, EC 5.1.3.13). Catalysed by dTDP-4-dehydrorhamnose 3,5-epimerase: rmlC (STH12_02003).
4. dTDP-4-dehydro-beta-L-rhamnose <=> dTDP-L-rhamnose. dTDP-L-rhamnose + NADP+ <=> dTDP-4-dehydro-beta-L-rhamnose + NADPH + H+ (R02777, EC 1.1.1.133). Catalysed by dTDP-4-dehydrorhamnose reductase: rmlD (STH12_02004).

## Glycogen biosynthesis, glucose-1P => glycogen/starch (module M00854, complete in this genome)
1. D-Glucose 1-phosphate <=> UDP-glucose. UTP + D-Glucose 1-phosphate <=> Diphosphate + UDP-glucose (R00289, EC 2.7.7.9). Catalysed by UTP--glucose-1-phosphate uridylyltransferase: galU (STH12_01973).
2. UDP-glucose <=> Amylose. Reaction R00292. No gene is listed for this step.
3. From the substrate of step 1: D-Glucose 1-phosphate <=> ADP-glucose. ATP + D-Glucose 1-phosphate <=> Diphosphate + ADP-glucose (R00948, EC 2.7.7.27). Catalysed by glucose-1-phosphate adenylyltransferase: glgC (STH12_02230).
4. ADP-glucose <=> Amylose. ADP-glucose + Amylose <=> ADP + Amylose (R02421, EC 2.4.1.21). Catalysed by starch synthase: glgA (STH12_02229).
5. Amylose <=> Starch (R02110, EC 2.4.1.18). Catalysed by 1,4-alpha-glucan branching enzyme: glgB (STH12_02233).

## Lipoic acid biosynthesis, plants and bacteria, octanoyl-ACP => dihydrolipoyl-E2/H (module M00881, complete in this genome)
1. Octanoyl-[acp] <=> [Lipoyl-carrier protein E2]-N6-octanoyl-L-lysine. Octanoyl-[acp] + Lipoyl-carrier protein E2 <=> [Lipoyl-carrier protein E2]-N6-octanoyl-L-lysine + Acyl-carrier protein (R12427, EC 2.3.1.181). Catalysed by lipoyl(octanoyl) transferase: lipB (STH12_02397).
2. [Lipoyl-carrier protein E2]-N6-octanoyl-L-lysine <=> Enzyme N6-(dihydrolipoyl)lysine. [Lipoyl-carrier protein E2]-N6-octanoyl-L-lysine + [Fe-S] cluster scaffold protein carrying a [4Fe-4S]2+ cluster + 2 S-Adenosyl-L-methionine + 2 Reduced [2Fe-2S] ferredoxin + 8 H+ <=> Enzyme N6-(dihydrolipoyl)lysine + [Fe-S] cluster scaffold protein + 2 Hydrogen sulfide + 4 Fe2+ + 2 L-Methionine + 2 5'-Deoxyadenosine + 2 Oxidized [2Fe-2S] ferredoxin (R12423, EC 2.8.1.8). Catalysed by lipoyl synthase: lipA (STH12_02398).
3. From the substrate of step 1: Octanoyl-[acp] <=> [Glycine cleavage system H]-N6-octanoyl-L-lysine. Octanoyl-[acp] + Glycine cleavage system H <=> [Glycine cleavage system H]-N6-octanoyl-L-lysine + Acyl-carrier protein (R12428, EC 2.3.1.181). Catalysed by lipoyl(octanoyl) transferase: lipB.
4. [Glycine cleavage system H]-N6-octanoyl-L-lysine <=> Dihydrolipoylprotein. [Glycine cleavage system H]-N6-octanoyl-L-lysine + [Fe-S] cluster scaffold protein carrying a [4Fe-4S]2+ cluster + 2 S-Adenosyl-L-methionine + 2 Reduced [2Fe-2S] ferredoxin + 8 H+ <=> Dihydrolipoylprotein + [Fe-S] cluster scaffold protein + 2 Hydrogen sulfide + 4 Fe2+ + 2 L-Methionine + 2 5'-Deoxyadenosine + 2 Oxidized [2Fe-2S] ferredoxin (R12424, EC 2.8.1.8). Catalysed by lipoyl synthase: lipA.

## Hydroxyproline degradation, trans-4-hydroxy-L-proline => 2-oxoglutarate (module M00948, complete in this genome)
1. Hydroxyproline <=> cis-4-Hydroxy-D-proline (R03296, EC 5.1.1.8). Catalysed by 4-hydroxyproline epimerase: STH12_01173.
2. cis-4-Hydroxy-D-proline <=> 1-Pyrroline-4-hydroxy-2-carboxylate. cis-4-Hydroxy-D-proline + Acceptor <=> 1-Pyrroline-4-hydroxy-2-carboxylate + Reduced acceptor (R11428, EC 1.5.99.-). Catalysed by D-hydroxyproline dehydrogenase: dadA (STH12_01176).
3. 1-Pyrroline-4-hydroxy-2-carboxylate <=> 2,5-Dioxopentanoate. 1-Pyrroline-4-hydroxy-2-carboxylate + H2O <=> 2,5-Dioxopentanoate + Ammonia (R02280, EC 3.5.4.22). Catalysed by 1-pyrroline-4-hydroxy-2-carboxylate deaminase: dapA_1 (STH12_01174).
4. 2,5-Dioxopentanoate <=> 2-Oxoglutarate. 2,5-Dioxopentanoate + NADP+ + H2O <=> 2-Oxoglutarate + NADPH + H+ (R00264, EC 1.2.1.26). Catalysed by 2,5-dioxopentanoate dehydrogenase: aldH (STH12_01172).

## UDP-MurNAc biosynthesis, anhMurNAc => UDP-MurNAc (module M00996, complete in this genome)
1. 1,6-Anhydro-N-acetyl-beta-muramate <=> N-Acetylmuramic acid 6-phosphate. ATP + 1,6-Anhydro-N-acetyl-beta-muramate + H2O <=> ADP + N-Acetylmuramic acid 6-phosphate (R12755, EC 2.7.1.170). Catalysed by anhydro-N-acetylmuramic acid kinase: anmK (STH12_00377).
2. N-Acetylmuramic acid 6-phosphate <=> N-Acetylmuramate. N-Acetylmuramic acid 6-phosphate + H2O <=> N-Acetylmuramate + Orthophosphate (R11785, EC 3.1.3.105). Catalysed by N-acetyl-D-muramate 6-phosphate phosphatase: gph_1 (STH12_01406).
3. N-Acetylmuramate <=> N-Acetylmuramic acid alpha-1-phosphate. N-Acetylmuramate + ATP <=> N-Acetylmuramic acid alpha-1-phosphate + ADP (R11024, EC 2.7.1.221). Catalysed by N-acetylmuramate 1-kinase: STH12_02692.
4. N-Acetylmuramic acid alpha-1-phosphate <=> UDP-N-acetylmuramate. N-Acetylmuramic acid alpha-1-phosphate + UTP <=> UDP-N-acetylmuramate + Diphosphate (R11025, EC 2.7.7.99). Catalysed by N-acetyl-alpha-D-muramate 1-phosphate uridylyltransferase: hddC_2 (STH12_02691).

## Serine biosynthesis, glycerate-3P => serine (module M00020, complete in this genome)
1. 3-Phospho-D-glycerate <=> 3-Phosphonooxypyruvate. 3-Phospho-D-glycerate + NAD+ <=> 3-Phosphonooxypyruvate + NADH + H+ (R01513, EC 1.1.1.95). Catalysed by D-3-phosphoglycerate dehydrogenase / 2-oxoglutarate reductase: serA (STH12_02835).
2. 3-Phosphonooxypyruvate <=> O-Phospho-L-serine. O-Phospho-L-serine + 2-Oxoglutarate <=> 3-Phosphonooxypyruvate + L-Glutamate (R04173, EC 2.6.1.52). Catalysed by phosphoserine aminotransferase: serC.
3. O-Phospho-L-serine <=> L-Serine. O-Phospho-L-serine + H2O <=> L-Serine + Orthophosphate (R00582, EC 3.1.3.3). Catalysed by phosphoserine phosphatase: serB (STH12_00512).

## Phenylalanine biosynthesis, chorismate => phenylpyruvate => phenylalanine (module M00024, complete in this genome)
1. Chorismate <=> Prephenate (R01715, EC 5.4.99.5). Catalysed by chorismate mutase / prephenate dehydratase: pheA (STH12_00426); chorismate mutase / prephenate dehydrogenase: tyrA (STH12_00424).
2. Prephenate <=> Phenylpyruvate. Prephenate <=> Phenylpyruvate + H2O + CO2 (R01373, EC 4.2.1.51). Catalysed by chorismate mutase / prephenate dehydratase: pheA.
3. Phenylpyruvate <=> L-Phenylalanine. L-Phenylalanine + 2-Oxoglutarate <=> Phenylpyruvate + L-Glutamate (R00694, EC 2.6.1.1, 2.6.1.57, 2.6.1.9). Catalysed by aspartate aminotransferase: aspC_1; histidinol-phosphate aminotransferase: hisC; aromatic-amino-acid transaminase: aspC_2.

## Proline biosynthesis, glutamate => proline (module M00015, complete in this genome)
1. L-Glutamate <=> L-Glutamyl 5-phosphate. ATP + L-Glutamate <=> ADP + L-Glutamyl 5-phosphate (R00239, EC 2.7.2.11). Catalysed by glutamate 5-kinase: proB (STH12_02310).
2. L-Glutamyl 5-phosphate <=> L-Glutamate 5-semialdehyde. L-Glutamate 5-semialdehyde + Orthophosphate + NADP+ <=> L-Glutamyl 5-phosphate + NADPH + H+ (R03313, EC 1.2.1.41). Catalysed by glutamate-5-semialdehyde dehydrogenase: proA (STH12_02309).
3. L-Glutamate 5-semialdehyde <=> (S)-1-Pyrroline-5-carboxylate. L-Glutamate 5-semialdehyde <=> (S)-1-Pyrroline-5-carboxylate + H2O (R03314). Non-enzymatic.
4. (S)-1-Pyrroline-5-carboxylate <=> L-Proline. L-Proline + NADP+ <=> (S)-1-Pyrroline-5-carboxylate + NADPH + H+ (R01251, EC 1.5.1.2). Catalysed by pyrroline-5-carboxylate reductase: proC (STH12_02260).

## UDP-Glc biosynthesis, Glc => UDP-Glc (module M00549, complete in this genome)
1. alpha-D-Glucose <=> alpha-D-Glucose 6-phosphate. ATP + alpha-D-Glucose <=> ADP + alpha-D-Glucose 6-phosphate (R01786, EC 2.7.1.2). Catalysed by glucokinase: nagK_2 (STH12_03668).
2. alpha-D-Glucose 6-phosphate <=> D-Glucose 1-phosphate. D-Glucose 1-phosphate <=> alpha-D-Glucose 6-phosphate (R00959, EC 5.4.2.2). Catalysed by phosphoglucomutase: pgm (STH12_01383).
3. D-Glucose 1-phosphate <=> UDP-glucose. Reaction R00289 (galU), as in step 1 of module M00854.

## Phosphatidylethanolamine (PE) biosynthesis, PA => PS => PE (module M00093, complete in this genome)
1. Phosphatidate <=> CDP-diacylglycerol. CTP + Phosphatidate <=> Diphosphate + CDP-diacylglycerol (R01799, EC 2.7.7.41). Catalysed by phosphatidate cytidylyltransferase: cdsA (STH12_00699).
2. CDP-diacylglycerol <=> Phosphatidylserine. CDP-diacylglycerol + L-Serine <=> CMP + Phosphatidylserine (R01800, EC 2.7.8.8). Catalysed by CDP-diacylglycerol---serine O-phosphatidyltransferase: pssA (STH12_01424); CDP-diacylglycerol---serine O-phosphatidyltransferase: STH12_02486.
3. Phosphatidylserine <=> Phosphatidylethanolamine. Phosphatidylserine <=> Phosphatidylethanolamine + CO2 (R02055, EC 4.1.1.65). Catalysed by phosphatidylserine decarboxylase: psd (STH12_02952).

## Arginine biosynthesis, ornithine => arginine (module M00844, complete in this genome)
1. Carbamoyl phosphate + L-Ornithine <=> L-Citrulline. Carbamoyl phosphate + L-Ornithine <=> Orthophosphate + L-Citrulline (R01398, EC 2.1.3.3). Catalysed by ornithine carbamoyltransferase: argF (STH12_03964).
2. L-Citrulline + L-Aspartate <=> N-(L-Arginino)succinate. ATP + L-Citrulline + L-Aspartate <=> AMP + Diphosphate + N-(L-Arginino)succinate (R01954, EC 6.3.4.5). Catalysed by argininosuccinate synthase: argG (STH12_03965).
3. N-(L-Arginino)succinate <=> L-Arginine + Fumarate. N-(L-Arginino)succinate <=> Fumarate + L-Arginine (R01086, EC 4.3.2.1). Catalysed by argininosuccinate lyase: argH (STH12_03966).

## Cysteine biosynthesis, serine => cysteine (module M00021, complete in this genome)
1. L-Serine <=> O-Acetyl-L-serine. L-Serine + Acetyl-CoA <=> O-Acetyl-L-serine + CoA (R00586, EC 2.3.1.30). Catalysed by serine O-acetyltransferase: cysE (STH12_00860).
2. O-Acetyl-L-serine + Hydrogen sulfide <=> L-Cysteine. O-Acetyl-L-serine + Hydrogen sulfide <=> L-Cysteine + Acetate (R00897, EC 2.5.1.47). Catalysed by cysteine synthase: cysK (STH12_01151), cysM (STH12_01509).

## Glutathione biosynthesis, glutamate => glutathione (module M00118, complete in this genome)
1. L-Glutamate <=> gamma-L-Glutamyl-L-cysteine. ATP + L-Glutamate + L-Cysteine <=> ADP + Orthophosphate + gamma-L-Glutamyl-L-cysteine (R00894, EC 6.3.2.2). Catalysed by glutamate---cysteine ligase: gshA (STH12_00605); glutamate---cysteine ligase / carboxylate-amine ligase: ybdK (STH12_00272).
2. gamma-L-Glutamyl-L-cysteine <=> Glutathione. ATP + gamma-L-Glutamyl-L-cysteine + Glycine <=> ADP + Orthophosphate + Glutathione (R00497, EC 6.3.2.3). Catalysed by glutathione synthase: gshB (STH12_00107).

## Phosphate acetyltransferase-acetate kinase pathway, acetyl-CoA => acetate (module M00579, complete in this genome)
1. Acetyl-CoA <=> Acetyl phosphate. Acetyl-CoA + Orthophosphate <=> CoA + Acetyl phosphate (R00230, EC 2.3.1.8). Catalysed by phosphate acetyltransferase: pta (STH12_01136).
2. Acetyl phosphate <=> Acetate. ATP + Acetate <=> ADP + Acetyl phosphate (R00315, EC 2.7.2.1). Catalysed by acetate kinase: ackA (STH12_01137).

## Proline degradation, proline => glutamate (module M00970, complete in this genome)
1. L-Proline <=> (S)-1-Pyrroline-5-carboxylate. L-Proline + Quinone <=> (S)-1-Pyrroline-5-carboxylate + Hydroquinone (R01253, EC 1.5.5.2). Catalysed by RHH-type transcriptional regulator, proline utilization regulon repressor / proline dehydrogenase / delta 1-pyrroline-5-carboxylate dehydrogenase: putA (STH12_02568).
2. (S)-1-Pyrroline-5-carboxylate <=> L-Glutamate 5-semialdehyde. L-Glutamate 5-semialdehyde <=> (S)-1-Pyrroline-5-carboxylate + H2O (R03314). Non-enzymatic.
3. L-Glutamate 5-semialdehyde <=> L-Glutamate. L-Glutamate 5-semialdehyde + NADP+ + H2O <=> L-Glutamate + NADPH + H+ (R13148, EC 1.2.1.88). Catalysed by RHH-type transcriptional regulator, proline utilization regulon repressor / proline dehydrogenase / delta 1-pyrroline-5-carboxylate dehydrogenase: putA.

## UDP-GlcA/GalA biosynthesis, UDP-Glc => UDP-GlcA => UDP-GalA (module M00999, complete in this genome)
1. UDP-glucose <=> UDP-glucuronate. UDP-glucose + H2O + 2 NAD+ <=> UDP-glucuronate + 2 NADH + 2 H+ (R00286, EC 1.1.1.22). Catalysed by UDPglucose 6-dehydrogenase: ywqF (STH12_02002).
2. UDP-glucuronate <=> UDP-D-galacturonate (R01385, EC 5.1.3.6). Catalysed by UDP-glucuronate 4-epimerase: STH12_02001.

## Reductive pentose phosphate cycle (Calvin cycle) (module M00165, partly present)
1. CO2 + D-Ribulose 1,5-bisphosphate <=> 3-Phospho-D-glycerate. Reaction R00024. No gene is listed for this step.
2. 3-Phospho-D-glycerate <=> 3-Phospho-D-glyceroyl phosphate. Reaction R01512 (pgk), as in step 4 of module M00003.
3. 3-Phospho-D-glyceroyl phosphate <=> D-Glyceraldehyde 3-phosphate. Reaction R01061 (gap_1, gap_2), as in step 5 of module M00003.
4. D-Glyceraldehyde 3-phosphate <=> Glycerone phosphate. Reaction R01015 (tpiA), as in step 6 of module M00003.
5. D-Glyceraldehyde 3-phosphate + Glycerone phosphate <=> D-Fructose 1,6-bisphosphate. Reaction R01068 (fda), as in step 7 of module M00003.
6. D-Fructose 1,6-bisphosphate <=> D-Fructose 6-phosphate. Reaction R00762 (fbp_1), as in step 8 of module M00003.
7. D-Fructose 6-phosphate + D-Glyceraldehyde 3-phosphate <=> D-Erythrose 4-phosphate + D-Xylulose 5-phosphate. Reaction R01067 (tktA), as in step 8 of module M00004.
8. D-Erythrose 4-phosphate + Glycerone phosphate <=> Sedoheptulose 1,7-bisphosphate. Sedoheptulose 1,7-bisphosphate <=> Glycerone phosphate + D-Erythrose 4-phosphate (R01829, EC 4.1.2.13). Catalysed by fructose-bisphosphate aldolase, class II: fda.
9. From the product of step 7: D-Erythrose 4-phosphate + D-Fructose 6-phosphate <=> Sedoheptulose 7-phosphate + D-Glyceraldehyde 3-phosphate. Reaction R08575 (tal), as in step 7 of module M00004.
10. From the product of step 8: Sedoheptulose 1,7-bisphosphate <=> Sedoheptulose 7-phosphate. Reaction R01845. No gene is listed for this step.
11. Sedoheptulose 7-phosphate + D-Glyceraldehyde 3-phosphate <=> D-Ribose 5-phosphate + D-Xylulose 5-phosphate. Reaction R01641 (tktA), as in step 6 of module M00004.
12. D-Ribose 5-phosphate <=> D-Ribulose 5-phosphate. Reaction R01056 (rpiA), as in step 5 of module M00004.
13. From the product of step 11: D-Xylulose 5-phosphate <=> D-Ribulose 5-phosphate. Reaction R01529 (rpe), as in step 4 of module M00004.
14. D-Ribulose 5-phosphate <=> D-Ribulose 1,5-bisphosphate. ATP + D-Ribulose 5-phosphate <=> ADP + D-Ribulose 1,5-bisphosphate (R01523, EC 2.7.1.19). Catalysed by phosphoribulokinase: cfxP (STH12_02914).

## Reductive citrate cycle (Arnon-Buchanan cycle) (module M00173, partly present)
1. Acetyl-CoA <=> Pyruvate. Reaction R01196 or R10866. No gene is listed for this step.
